One subsystem of Path2Models BMID000000141012, a genome-scale metabolic model of Aeromonas hydrophila subsp. hydrophila (strain ATCC 7966 / NCIB 9240): 24 reactions and 14 genes.
The model assigns no subsystems; reactions are grouped by the KEGG pathway of their KEGG reaction, so a group may be only a fragment of its pathway. Arrows are two-way because the pipeline did not curate directions.

- H2O + citraconate(2-) <-> D-erythro-3-methylmalate(2-) in the intracellular. R03898 (EC 4.2.1.35), encoded by leuD [AHA_0879] or leuC [AHA_0880]. KEGG R03898.
- NADH(2-) + CO(2) + 2-oxobutanoate <-> D-erythro-3-methylmalate(2-) + NAD(+) in the intracellular. (2R,3S)-3-methylmalate:NAD+ oxidoreductase (EC 1.1.1.85, 1.1.1.n5), encoded by leuB [AHA_0881]. KEGG R00994.
- H(+) + NADH(2-) + (2S)-2-isopropyl-3-oxosuccinate(2-) <-> NAD(+) + (2R,3S)-3-isopropylmalate(2-) in the intracellular. 3-Isopropylmalate:NAD+ oxidoreductase (EC 1.1.1.85), encoded by leuB [AHA_0881]. KEGG R04426.
- (2R,3S)-3-isopropylmalate(2-) <-> 2-isopropylmaleate(2-) + H2O in the intracellular. 3-Isopropylmalate hydro-lyase (EC 4.2.1.33), encoded by leuD [AHA_0879] or leuC [AHA_0880]. KEGG R04001.
- (2S)-2-isopropylmalate(2-) <-> 2-isopropylmaleate(2-) + H2O in the intracellular. 2-Isopropylmalate hydro-lyase (EC 4.2.1.33), encoded by leuD [AHA_0879] or leuC [AHA_0880]. KEGG R03968.
- H(+) + NADH(2-) + NH4(+) + 4-methyl-2-oxopentanoate <-> L-leucine zwitterion + H2O + NAD(+) in the intracellular. L-leucine:NAD+ oxidoreductase (deaminating) (EC 1.4.1.9), encoded by AHA_RS21225 [AHA_4203]. KEGG R01088.
- 4-methyl-2-oxopentanoate + L-glutamate <-> L-leucine zwitterion + 2-oxoglutarate in the intracellular. L-Leucine:2-oxoglutarate aminotransferase (EC 2.6.1.42, 2.6.1.6, 2.6.1.67), encoded by AHA_RS21225 [AHA_4203]. KEGG R01090.
- 3-methyl-2-oxobutanoate + L-glutamate <-> L-valine zwitterion + 2-oxoglutarate in the intracellular. L-Valine:2-oxoglutarate aminotransferase (EC 2.6.1.42, 2.6.1.6), encoded by AHA_RS21225 [AHA_4203] or AHA_RS00045 [AHA_0009] or AHA_RS13275 [AHA_2627]. KEGG R01214.
- 2-oxoglutarate + L-isoleucine zwitterion <-> (S)-3-methyl-2-oxovalerate + L-glutamate in the intracellular. L-Isoleucine:2-oxoglutarate aminotransferase (EC 2.6.1.42, 2.6.1.67), encoded by AHA_RS21225 [AHA_4203]. KEGG R02199.
- H2O + (S)-3-methyl-2-oxovalerate <-> (2R,3R)-2,3-dihydroxy-3-methylpentanoate in the intracellular. (R)-2,3-Dihydroxy-3-methylpentanoate hydro-lyase (EC 4.2.1.9), encoded by ilvD [AHA_4202]. KEGG R05070.
- H(+) + (R)-3-hydroxy-3-methyl-2-oxopentanoate + NADPH <-> (2R,3R)-2,3-dihydroxy-3-methylpentanoate + NADP(+) in the intracellular. (R)-2,3-Dihydroxy-3-methylpentanoate:NADP+ oxidoreductase (isomerizing) (EC 1.1.1.86), encoded by ilvC [AHA_0153]. KEGG R05068.
- H(+) + 3-hydroxy-3-methyl-2-oxobutanoate + NADPH <-> NADP(+) + 2,3-dihydroxy-3-methylbutanoate in the intracellular. (R)-2,3-Dihydroxy-3-methylbutanoate:NADP+ oxidoreductase (isomerizing) (EC 1.1.1.86), encoded by ilvC [AHA_0153]. KEGG R04440.
- 2,3-dihydroxy-3-methylbutanoate <-> H2O + 3-methyl-2-oxobutanoate in the intracellular. 2,3-Dihydroxy-3-methylbutanoate hydro-lyase (EC 4.2.1.9), encoded by ilvD [AHA_4202]. KEGG R01209, R04441.
- H2O + acetyl-CoA(4-) + 3-methyl-2-oxobutanoate <-> H(+) + CoA + (2S)-2-isopropylmalate(2-) in the intracellular. acetyl-CoA:3-methyl-2-oxobutanoate C-acetyltransferase (thioester-hydrolysing, carboxymethyl-forming) (EC 2.3.3.13, 4.1.3.12), encoded by leuA [AHA_0882] or leuA [AHA_2722]. KEGG R01213.
- 3-methyl-2-oxobutanoate + L-alanine zwitterion <-> L-valine zwitterion + pyruvate in the intracellular. L-Valine:pyruvate aminotransferase (EC 2.6.1.66), encoded by AHA_RS00045 [AHA_0009] or AHA_RS13275 [AHA_2627] or AHA_RS21225 [AHA_4203]. KEGG R01215.
- H(+) + 2-oxobutanoate + pyruvate <-> (S)-2-hydroxy-2-ethyl-3-oxobutanoate + CO(2) in the intracellular. pyruvate:2-oxobutanoate acetaldehydetransferase (decarboxylating) (EC 2.2.1.6, 4.1.3.18), encoded by AHA_RS04470 [AHA_0887] or ilvN [AHA_0889] or alsS [AHA_1126] or ilvG [AHA_4204]. KEGG R08648.
- (S)-2-hydroxy-2-ethyl-3-oxobutanoate <-> (R)-3-hydroxy-3-methyl-2-oxopentanoate in the intracellular. (S)-2-Aceto-2-hydroxybutanoate:NADP+ oxidoreductase (isomerizing) (EC 1.1.1.86, 5.4.99.3), encoded by ilvC [AHA_0153]. KEGG R05069.
- H(+) + 2 pyruvate <-> CO(2) + 2-acetyllactate in the intracellular. pyruvate:pyruvate acetaldehydetransferase (decarboxylating) (EC 2.2.1.6, 4.1.3.18), encoded by AHA_RS04470 [AHA_0887] or ilvN [AHA_0889] or alsS [AHA_1126] or ilvG [AHA_4204]. KEGG R00006, R00226.
- 3-hydroxy-3-methyl-2-oxobutanoate <-> 2-acetyllactate in the intracellular. 2-Acetolactate methylmutase (EC 1.1.1.86, 5.4.99.3), encoded by ilvC [AHA_0153]. KEGG R03052, R05071.
- H(+) + (2S)-2-isopropyl-3-oxosuccinate(2-) <-> CO(2) + 4-methyl-2-oxopentanoate in the intracellular. R01652 (EC 1.1.1.85), encoded by leuB [AHA_0881]. KEGG R01652.
- H(+) + NADH(2-) + NH4(+) + 3-methyl-2-oxobutanoate <-> L-valine zwitterion + H2O + NAD(+) in the intracellular. L-Valine:NAD+ oxidoreductase(deaminating) (EC 1.4.1.23, 1.4.1.9), encoded by AHA_RS00045 [AHA_0009] or AHA_RS13275 [AHA_2627] or AHA_RS21225 [AHA_4203]. KEGG R01434.
- H2O + L-isoleucine zwitterion + NAD(+) <-> H(+) + NADH(2-) + NH4(+) + (S)-3-methyl-2-oxovalerate in the intracellular. L-Isoleucine:NAD+ oxidoreductase(deaminating) (EC 1.4.1.9), encoded by AHA_RS21225 [AHA_4203]. KEGG R02196.
- NH4(+) + 2-oxobutanoate <-> L-threonine zwitterion in the intracellular. L-threonine ammonia-lyase (2-oxobutanoate-forming) (EC 4.3.1.19), encoded by ilvA [AHA_4201]. KEGG R00996.
- H2O + citraconate(2-) <-> D-citramalate(2-) in the intracellular. (R)-2-Methylmalate hydro-lyase (EC 4.2.1.35), encoded by leuD [AHA_0879] or leuC [AHA_0880]. KEGG R03896.

Genes: ilvA, AHA_RS21225, AHA_RS00045, AHA_RS13275, leuD, leuC, leuB, ilvC, leuA, ilvD, AHA_RS04470, ilvN, alsS, ilvG

Subsystem: Valine, leucine and isoleucine biosynthesis